MetaCyc:S-adenosyl-L-methionine salvage II in an organism or community that the file does not name
Subsystem of Model Exported from COBRA Toolbox (emilpaulitz/PCM), a genome-scale metabolic model of an organism or community that the file does not name. It holds 3 reactions and 1 gene.

reaction | equation | compartment | EC | gene rule | PMID
R00192: S-adenosyl-L-homocysteine hydrolase | H2O, water + Adenosylhomocysteine → Homocysteine + Adenosine | chloroplast | 3.13.2.1 | - | -
R04405: 5-Methyltetrahydropteroyltri-L-glutamate:L-homocysteine S-methyltransferase | Homocysteine + 5-Methyltetrahydropteroyltri-L-glutamate → L-Methionine + Tetrahydropteroyltri-L-glutamate | chloroplast | 2.1.1.14 | ATAre_2_5G28340 | -
R00177: ATP:L-methionine S-adenosyltransferase | H2O, water + Adenosine 5-triphosphate + L-Methionine → Orthophosphate + Diphosphate, Pyrophosphate + S-Adenosylmethionine | chloroplast | 2.5.1.6 | - | -